Microcystis_SEED_model (TZhang-ui/cyanobacteria-thermal-boundaries): Fatty acid elongation
Organism: an organism or community that the file does not name
7 reactions and 2 genes.
The model file names no subsystems; reactions are grouped by the subsystem or pathway that their identifiers have in BiGG, VMH, KEGG or MetaCyc, so a group may be only a fragment of its pathway.

1. Hexanoyl-CoA:acetyl-CoA C-acyltransferase, EC 2.3.1.16
   Acetyl-CoA + Hexanoyl-CoA ⇌ CoA + 3-Oxooctanoyl-CoA  (cytosol_0)
   Genes: O53_4088

2. Octanoyl-CoA:acetyl-CoA C-acyltransferase, EC 2.3.1.16
   Acetyl-CoA + Octanoyl-CoA ⇌ CoA + 3-Oxodecanoyl-CoA  (cytosol_0)
   Genes: O53_4088

3. myristoyl-CoA:acetylCoA C-myristoyltransferase, EC 2.3.1.155, 2.3.1.16
   Acetyl-CoA + Myristoyl-CoA ⇌ CoA + 3-Oxopalmitoyl-CoA  (cytosol_0)
   Genes: O53_4088

4. Decanoyl-CoA:acetyl-CoA C-acyltransferase, EC 2.3.1.16
   Acetyl-CoA + Decanoyl-CoA ⇌ CoA + 3-Oxododecanoyl-CoA  (cytosol_0)
   Genes: O53_4088

5. butanoyl CoA acetyl CoA C butanoyltransferase, EC 2.3.1.16, 2.3.1.9
   Acetyl-CoA + Butyryl-CoA ⇌ CoA + 3-Oxohexanoyl-CoA  (cytosol_0)
   Genes: O53_4088 or O53_4088

6. (3R)-3-Hydroxyacyl-CoA:NADP+ oxidoreductase, EC 1.1.1.330, 1.1.1.36
   NADP + (R)-3-Hydroxyacyl-CoA ⇌ NADPH + H+ + 3-Oxoacyl-CoA  (cytosol_0)
   Genes: O53_2050

7. Lauroyl-CoA:acetyl-CoA C-acyltransferase, EC 2.3.1.16
   Acetyl-CoA + Lauroyl-CoA ⇌ CoA + 3-Oxotetradecanoyl-CoA  (cytosol_0)
   Genes: O53_4088